A KEGG organism pathway
Organism: Chlamydia pneumoniae J138 (Prokaryotes > Bacteria > Chlamydiota > Chlamydia)
Derived from the reference map by orthology, which does not show that the pathway is active here.

## Reaction sequence 1
1. L-Glutamate <=> L-Glutamyl-tRNA(Glu). tRNA(Glu) + L-Glutamate + ATP <=> L-Glutamyl-tRNA(Glu) + Diphosphate + AMP (R05578, EC 6.1.1.17). Catalysed by glutamyl-tRNA synthetase: gltX.
2. L-Glutamyl-tRNA(Glu) <=> (S)-4-Amino-5-oxopentanoate. L-Glutamyl-tRNA(Glu) + NADPH + H+ <=> (S)-4-Amino-5-oxopentanoate + tRNA(Glu) + NADP+ (R04109, EC 1.2.1.70). Catalysed by glutamyl-tRNA reductase: hemA.
3. (S)-4-Amino-5-oxopentanoate <=> 5-Aminolevulinate. 5-Aminolevulinate <=> (S)-4-Amino-5-oxopentanoate (R02272, EC 5.4.3.8). Catalysed by glutamate-1-semialdehyde 2,1-aminomutase: hemL.
4. 5-Aminolevulinate <=> Porphobilinogen. 2 5-Aminolevulinate <=> Porphobilinogen + 2 H2O (R00036, EC 4.2.1.24). Catalysed by porphobilinogen synthase: hemB.
5. Porphobilinogen <=> Hydroxymethylbilane. 4 Porphobilinogen + H2O <=> Hydroxymethylbilane + 4 Ammonia (R00084, EC 2.5.1.61). Catalysed by hydroxymethylbilane synthase: hemC.
6. Hydroxymethylbilane <=> Uroporphyrinogen III. Hydroxymethylbilane <=> Uroporphyrinogen III + H2O (R03165, EC 4.2.1.75). Catalysed by uroporphyrinogen-III synthase: CPj0522.
7. Uroporphyrinogen III <=> Coproporphyrinogen III. Uroporphyrinogen III <=> Coproporphyrinogen III + 4 CO2 (R03197, EC 4.1.1.37). Catalysed by uroporphyrinogen decarboxylase: hemE.
8. Coproporphyrinogen III <=> Protoporphyrinogen IX. Coproporphyrinogen III + 2 S-Adenosyl-L-methionine <=> Protoporphyrinogen IX + 2 CO2 + 2 L-Methionine + 2 5'-Deoxyadenosine (R06895, EC 1.3.98.3). Catalysed by oxygen-independent coproporphyrinogen III oxidase: hemN_2.
9. Protoporphyrinogen IX <=> Protoporphyrin. Protoporphyrinogen IX + 3 Oxygen <=> Protoporphyrin + 3 Hydrogen peroxide (R03222, EC 1.3.3.4). Catalysed by protoporphyrinogen/coproporphyrinogen III oxidase: hemG.
10. Protoporphyrin <=> Heme. Protoporphyrin + Fe2+ <=> Heme + 2 H+ (R00310, EC 4.98.1.1). Catalysed by protoporphyrin/coproporphyrin ferrochelatase: hemZ.

## Reaction sequence 2
1. Phosphoenolpyruvate + D-Erythrose 4-phosphate <=> 2-Dehydro-3-deoxy-D-arabino-heptonate 7-phosphate. Phosphoenolpyruvate + D-Erythrose 4-phosphate + H2O <=> 2-Dehydro-3-deoxy-D-arabino-heptonate 7-phosphate + Orthophosphate (R01826, EC 2.5.1.54). Catalysed by 3-deoxy-7-phosphoheptulonate synthase: aroG.
2. 2-Dehydro-3-deoxy-D-arabino-heptonate 7-phosphate <=> 3-Dehydroquinate. 2-Dehydro-3-deoxy-D-arabino-heptonate 7-phosphate <=> 3-Dehydroquinate + Orthophosphate (R03083, EC 4.2.3.4). Catalysed by 3-dehydroquinate synthase: aroB.
3. 3-Dehydroquinate <=> 3-Dehydroshikimate. 3-Dehydroquinate <=> 3-Dehydroshikimate + H2O (R03084, EC 4.2.1.10). Catalysed by 3-dehydroquinate dehydratase / shikimate dehydrogenase: aroE.
4. 3-Dehydroshikimate <=> Shikimate. Shikimate + NADP+ <=> 3-Dehydroshikimate + NADPH + H+ (R02413, EC 1.1.1.25). Catalysed by 3-dehydroquinate dehydratase / shikimate dehydrogenase: aroE.
5. Shikimate <=> Shikimate 3-phosphate. ATP + Shikimate <=> ADP + Shikimate 3-phosphate (R02412, EC 2.7.1.71). Catalysed by shikimate kinase: aroL.
6. Shikimate 3-phosphate <=> 5-O-(1-Carboxyvinyl)-3-phosphoshikimate. Phosphoenolpyruvate + Shikimate 3-phosphate <=> Orthophosphate + 5-O-(1-Carboxyvinyl)-3-phosphoshikimate (R03460, EC 2.5.1.19). Catalysed by 3-phosphoshikimate 1-carboxyvinyltransferase: aroA.
7. 5-O-(1-Carboxyvinyl)-3-phosphoshikimate <=> Chorismate. 5-O-(1-Carboxyvinyl)-3-phosphoshikimate <=> Chorismate + Orthophosphate (R01714, EC 4.2.3.5). Catalysed by chorismate synthase: aroC.

## Reaction sequence 3 (genes listed for only part of it)
1. GTP <=> 2,5-Diamino-6-(5-phospho-D-ribosylamino)pyrimidin-4(3H)-one. GTP + 4 H2O <=> Formate + 2,5-Diamino-6-(5-phospho-D-ribosylamino)pyrimidin-4(3H)-one + 2 Orthophosphate (R00425, EC 3.5.4.25). Catalysed by 3,4-dihydroxy 2-butanone 4-phosphate synthase / GTP cyclohydrolase II: ribA_ribB.
2. 2,5-Diamino-6-(5-phospho-D-ribosylamino)pyrimidin-4(3H)-one <=> 5-Amino-6-(5'-phosphoribosylamino)uracil. 2,5-Diamino-6-(5-phospho-D-ribosylamino)pyrimidin-4(3H)-one + H2O <=> 5-Amino-6-(5'-phosphoribosylamino)uracil + Ammonia (R03459, EC 3.5.4.26). Catalysed by diaminohydroxyphosphoribosylaminopyrimidine deaminase / 5-amino-6-(5-phosphoribosylamino)uracil reductase: ribD.
3. 5-Amino-6-(5'-phosphoribosylamino)uracil <=> 5-Amino-6-(5'-phospho-D-ribitylamino)uracil. 5-Amino-6-(5'-phospho-D-ribitylamino)uracil + NADP+ <=> 5-Amino-6-(5'-phosphoribosylamino)uracil + NADPH + H+ (R03458, EC 1.1.1.193). Catalysed by diaminohydroxyphosphoribosylaminopyrimidine deaminase / 5-amino-6-(5-phosphoribosylamino)uracil reductase: ribD.
4. 5-Amino-6-(5'-phospho-D-ribitylamino)uracil <=> 5-Amino-6-(1-D-ribitylamino)uracil. Reaction R07280. No gene is listed for this step.
5. New starting compound: D-Ribulose 5-phosphate <=> L-3,4-Dihydroxybutan-2-one 4-phosphate. D-Ribulose 5-phosphate <=> L-3,4-Dihydroxybutan-2-one 4-phosphate + Formate (R07281, EC 4.1.99.12). Catalysed by 3,4-dihydroxy 2-butanone 4-phosphate synthase / GTP cyclohydrolase II: ribA_ribB.
6. 5-Amino-6-(1-D-ribitylamino)uracil + L-3,4-Dihydroxybutan-2-one 4-phosphate <=> 6,7-Dimethyl-8-(D-ribityl)lumazine. 5-Amino-6-(1-D-ribitylamino)uracil + L-3,4-Dihydroxybutan-2-one 4-phosphate <=> 6,7-Dimethyl-8-(D-ribityl)lumazine + 2 H2O + Orthophosphate (R04457, EC 2.5.1.78). Catalysed by 6,7-dimethyl-8-ribityllumazine synthase: ribE.
7. 6,7-Dimethyl-8-(D-ribityl)lumazine <=> Riboflavin. 2 6,7-Dimethyl-8-(D-ribityl)lumazine <=> Riboflavin + 5-Amino-6-(1-D-ribitylamino)uracil (R00066, EC 2.5.1.9). Catalysed by riboflavin synthase: ribC.
8. Riboflavin <=> FMN. ATP + Riboflavin <=> ADP + FMN (R00549, EC 2.7.1.26). Catalysed by riboflavin kinase / FMN adenylyltransferase: ribF.
9. FMN <=> FAD. ATP + FMN <=> Diphosphate + FAD (R00161, EC 2.7.7.2). Catalysed by riboflavin kinase / FMN adenylyltransferase: ribF.

## Reaction sequence 4 (genes listed for only part of it)
1. D-Glyceraldehyde 3-phosphate + Pyruvate <=> 1-Deoxy-D-xylulose 5-phosphate. Pyruvate + D-Glyceraldehyde 3-phosphate <=> 1-Deoxy-D-xylulose 5-phosphate + CO2 (R05636, EC 2.2.1.7). Catalysed by 1-deoxy-D-xylulose-5-phosphate synthase: tktB_2.
2. 1-Deoxy-D-xylulose 5-phosphate <=> 2-C-Methyl-D-erythritol 4-phosphate. 2-C-Methyl-D-erythritol 4-phosphate + NADP+ <=> 1-Deoxy-D-xylulose 5-phosphate + NADPH + H+ (R05688, EC 1.1.1.267). Catalysed by 1-deoxy-D-xylulose-5-phosphate reductoisomerase: yaeM.
3. 2-C-Methyl-D-erythritol 4-phosphate <=> 4-(Cytidine 5'-diphospho)-2-C-methyl-D-erythritol. 2-C-Methyl-D-erythritol 4-phosphate + CTP <=> 4-(Cytidine 5'-diphospho)-2-C-methyl-D-erythritol + Diphosphate (R05633, EC 2.7.7.60). Catalysed by 2-C-methyl-D-erythritol 4-phosphate cytidylyltransferase: yacM.
4. 4-(Cytidine 5'-diphospho)-2-C-methyl-D-erythritol <=> 2-Phospho-4-(cytidine 5'-diphospho)-2-C-methyl-D-erythritol. 4-(Cytidine 5'-diphospho)-2-C-methyl-D-erythritol + ATP <=> 2-Phospho-4-(cytidine 5'-diphospho)-2-C-methyl-D-erythritol + ADP (R05634, EC 2.7.1.148). Catalysed by 4-diphosphocytidyl-2-C-methyl-D-erythritol kinase: CPj0954, CPj0955.
5. 2-Phospho-4-(cytidine 5'-diphospho)-2-C-methyl-D-erythritol <=> 2-C-Methyl-D-erythritol 2,4-cyclodiphosphate. 2-Phospho-4-(cytidine 5'-diphospho)-2-C-methyl-D-erythritol <=> 2-C-Methyl-D-erythritol 2,4-cyclodiphosphate + CMP (R05637, EC 4.6.1.12). Catalysed by 2-C-methyl-D-erythritol 2,4-cyclodiphosphate synthase: ygbB.
6. 2-C-Methyl-D-erythritol 2,4-cyclodiphosphate <=> 1-Hydroxy-2-methyl-2-butenyl 4-diphosphate. 2-C-Methyl-D-erythritol 2,4-cyclodiphosphate + 2 Reduced ferredoxin <=> 1-Hydroxy-2-methyl-2-butenyl 4-diphosphate + H2O + 2 Oxidized ferredoxin (R08689, EC 1.17.7.1). Catalysed by (E)-4-hydroxy-3-methylbut-2-enyl-diphosphate synthase: gcpE. Alternatively: 1-Hydroxy-2-methyl-2-butenyl 4-diphosphate + H2O + Oxidized flavodoxin <=> 2-C-Methyl-D-erythritol 2,4-cyclodiphosphate + Reduced flavodoxin (R10859, EC 1.17.7.3). Catalysed by (E)-4-hydroxy-3-methylbut-2-enyl-diphosphate synthase: gcpE.
7. 1-Hydroxy-2-methyl-2-butenyl 4-diphosphate <=> Isopentenyl diphosphate. 1-Hydroxy-2-methyl-2-butenyl 4-diphosphate + 2 Reduced ferredoxin + 2 H+ <=> Isopentenyl diphosphate + 2 Oxidized ferredoxin + H2O (R05884, EC 1.17.7.4). Catalysed by 4-hydroxy-3-methylbut-2-en-1-yl diphosphate reductase: lytB.
8. Isopentenyl diphosphate <=> Dimethylallyl diphosphate. Reaction R01123. No gene is listed for this step.

## Reaction sequence 5 (genes listed for only part of it)
1. L-Aspartate <=> 4-Phospho-L-aspartate. ATP + L-Aspartate <=> ADP + 4-Phospho-L-aspartate (R00480, EC 2.7.2.4). Catalysed by aspartate kinase: lysC.
2. 4-Phospho-L-aspartate <=> L-Aspartate 4-semialdehyde. L-Aspartate 4-semialdehyde + Orthophosphate + NADP+ <=> 4-Phospho-L-aspartate + NADPH + H+ (R02291, EC 1.2.1.11). Catalysed by aspartate-semialdehyde dehydrogenase: asd.
3. L-Aspartate 4-semialdehyde <=> (2S,4S)-4-Hydroxy-2,3,4,5-tetrahydrodipicolinate. L-Aspartate 4-semialdehyde + Pyruvate <=> (2S,4S)-4-Hydroxy-2,3,4,5-tetrahydrodipicolinate + H2O (R10147, EC 4.3.3.7). Catalysed by 4-hydroxy-tetrahydrodipicolinate synthase: dapA.
4. (2S,4S)-4-Hydroxy-2,3,4,5-tetrahydrodipicolinate <=> 2,3,4,5-Tetrahydrodipicolinate. 2,3,4,5-Tetrahydrodipicolinate + NAD+ + H2O <=> (2S,4S)-4-Hydroxy-2,3,4,5-tetrahydrodipicolinate + NADH + H+ (R04198, EC 1.17.1.8). Catalysed by 4-hydroxy-tetrahydrodipicolinate reductase: dapB. Alternatively: 2,3,4,5-Tetrahydrodipicolinate + NADP+ + H2O <=> (2S,4S)-4-Hydroxy-2,3,4,5-tetrahydrodipicolinate + NADPH + H+ (R04199, EC 1.17.1.8). Catalysed by 4-hydroxy-tetrahydrodipicolinate reductase: dapB.
5. 2,3,4,5-Tetrahydrodipicolinate <=> LL-2,6-Diaminoheptanedioate. LL-2,6-Diaminoheptanedioate + 2-Oxoglutarate <=> 2,3,4,5-Tetrahydrodipicolinate + L-Glutamate + H2O (R07613, EC 2.6.1.83). Catalysed by LL-diaminopimelate aminotransferase: aspC.
6. LL-2,6-Diaminoheptanedioate <=> meso-2,6-Diaminoheptanedioate (R02735, EC 5.1.1.7). Catalysed by diaminopimelate epimerase: dapF.
7. meso-2,6-Diaminoheptanedioate <=> L-Lysine. Reaction R00451. No gene is listed for this step.

## Reaction sequence 6 (genes listed for only part of it)
1. D-Glucose 1-phosphate <=> ADP-glucose. ATP + D-Glucose 1-phosphate <=> Diphosphate + ADP-glucose (R00948, EC 2.7.7.27). Catalysed by glucose-1-phosphate adenylyltransferase: glgC.
2. ADP-glucose <=> Amylose. ADP-glucose + Amylose <=> ADP + Amylose (R02421, EC 2.4.1.21). Catalysed by starch synthase: glgA.
3. Amylose <=> Starch (R02110, EC 2.4.1.18). Catalysed by 1,4-alpha-glucan branching enzyme: glgB.
4. Starch <=> Maltodextrin. Starch + n H2O <=> (n+1) Maltodextrin (R11261, EC 3.2.1.68). Catalysed by isoamylase: glgX.
5. Maltodextrin <=> 1-alpha-D-[(1->4)-alpha-D-Glucosyl](n-1)-alpha-D-glucopyranoside. Reaction R01824. No gene is listed for this step.
6. 1-alpha-D-[(1->4)-alpha-D-Glucosyl](n-1)-alpha-D-glucopyranoside <=> alpha,alpha-Trehalose. Reaction R11256. No gene is listed for this step.

## Reaction sequence 7
1. Dimethylallyl diphosphate + Isopentenyl diphosphate <=> Geranyl diphosphate. Dimethylallyl diphosphate + Isopentenyl diphosphate <=> Diphosphate + Geranyl diphosphate (R01658, EC 2.5.1.1). Catalysed by geranylgeranyl diphosphate synthase, type II: ispA.
2. Geranyl diphosphate + Isopentenyl diphosphate <=> trans,trans-Farnesyl diphosphate. Geranyl diphosphate + Isopentenyl diphosphate <=> Diphosphate + trans,trans-Farnesyl diphosphate (R02003, EC 2.5.1.10). Catalysed by geranylgeranyl diphosphate synthase, type II: ispA.
3. trans,trans-Farnesyl diphosphate + Isopentenyl diphosphate <=> Geranylgeranyl diphosphate. trans,trans-Farnesyl diphosphate + Isopentenyl diphosphate <=> Diphosphate + Geranylgeranyl diphosphate (R02061, EC 2.5.1.29). Catalysed by geranylgeranyl diphosphate synthase, type II: ispA.

## Further reactions
- trans-Anhydromevalonate 5-phosphate <=> Isopentenyl phosphate. trans-Anhydromevalonate 5-phosphate <=> Isopentenyl phosphate + CO2 (R12895, EC 4.1.1.126). Catalysed by flavin prenyltransferase: ubiD.
- Glycine <=> L-Serine. 5,10-Methylenetetrahydrofolate + Glycine + H2O <=> Tetrahydrofolate + L-Serine (R00945, EC 2.1.2.1). Catalysed by glycine hydroxymethyltransferase: glyA.
- Glycine <=> Ammonia. Glycine + Tetrahydrofolate + NAD+ <=> 5,10-Methylenetetrahydrofolate + Ammonia + CO2 + NADH + H+ (R01221, EC 1.4.1.27). Catalysed by dihydrolipoyl dehydrogenase: lpdA; glycine cleavage system H protein: gcsH.
- Demethylmenaquinol <=> Menaquinol. Demethylmenaquinol + S-Adenosyl-L-methionine <=> Menaquinol + S-Adenosyl-L-homocysteine (R09736, EC 2.1.1.163). Catalysed by demethylmenaquinone methyltransferase / 2-methoxy-6-polyprenyl-1,4-benzoquinol methylase: ubiE.
- 4-Hydroxybenzoate + all-trans-Polyprenyl diphosphate <=> 4-Hydroxy-3-polyprenylbenzoate. all-trans-Polyprenyl diphosphate + 4-Hydroxybenzoate <=> 4-Hydroxy-3-polyprenylbenzoate + Diphosphate (R05000, EC 2.5.1.39). Catalysed by 4-hydroxybenzoate polyprenyltransferase: ubiA.
- 4-Hydroxy-3-polyprenylbenzoate <=> 2-Polyprenylphenol. 2-Polyprenylphenol + CO2 <=> 4-Hydroxy-3-polyprenylbenzoate (R04985, EC 4.1.1.98). Catalysed by flavin prenyltransferase: ubiD.
- 2-Methoxy-6-all-trans-polyprenyl-1,4-benzoquinol <=> 5-Methoxy-2-methyl-3-(all-trans-polyprenyl)benzene-1,4-diol. S-Adenosyl-L-methionine + 2-Methoxy-6-all-trans-polyprenyl-1,4-benzoquinol <=> S-Adenosyl-L-homocysteine + 5-Methoxy-2-methyl-3-(all-trans-polyprenyl)benzene-1,4-diol (R09737, EC 2.1.1.201). Catalysed by demethylmenaquinone methyltransferase / 2-methoxy-6-polyprenyl-1,4-benzoquinol methylase: ubiE.
- D-Mannose 6-phosphate <=> D-Mannose 1-phosphate (R01818, EC 5.4.2.8). Catalysed by phosphomannomutase: mrsA.
- Anthraniloyl-CoA <=> 2-Methylquinolin-4-ol. Anthraniloyl-CoA + 2 Malonyl-CoA <=> 2-Methylquinolin-4-ol + 3 CO2 + 3 CoA (R12049, EC 2.3.1.-). Catalysed by acyl carrier protein: acpP.
- (S)-Malate <=> Oxaloacetate. (S)-Malate + NAD+ <=> Oxaloacetate + NADH + H+ (R00342, EC 1.1.1.37). Catalysed by malate dehydrogenase: mdhC.
- Phenylpyruvate <=> L-Phenylalanine. L-Phenylalanine + 2-Oxoglutarate <=> Phenylpyruvate + L-Glutamate (R00694, EC 2.6.1.1). Catalysed by aspartate aminotransferase: tyrB.
- trans,trans-Farnesyl diphosphate <=> di-trans,poly-cis-Undecaprenyl diphosphate. trans,trans-Farnesyl diphosphate + 8 Isopentenyl diphosphate <=> di-trans,poly-cis-Undecaprenyl diphosphate + 8 Diphosphate (R06447, EC 2.5.1.31). Catalysed by undecaprenyl diphosphate synthase: yaeS.
- Acyl-carrier protein + Malonyl-CoA <=> Malonyl-[acyl-carrier protein]. Malonyl-CoA + Acyl-carrier protein <=> CoA + Malonyl-[acyl-carrier protein] (R01626, EC 2.3.1.39). Catalysed by [acyl-carrier-protein] S-malonyltransferase: fabD.
- Acetyl-CoA <=> Malonyl-CoA. ATP + Acetyl-CoA + HCO3- <=> ADP + Orthophosphate + Malonyl-CoA (R00742, EC 6.4.1.2). Catalysed by acetyl-CoA carboxylase, biotin carboxylase subunit: accC; acetyl-CoA carboxylase carboxyl transferase subunit alpha: accA; acetyl-CoA carboxylase carboxyl transferase subunit beta: accD; acetyl-CoA carboxylase biotin carboxyl carrier protein: accB.
- Malonyl-CoA <=> Dodecanoyl-[acyl-carrier protein]. Malonyl-CoA + Acetyl-CoA <=> Dodecanoyl-[acyl-carrier protein] (R11671). Catalysed by 3-oxoacyl-[acyl-carrier protein] reductase: fabG; enoyl-[acyl-carrier protein] reductase I: fabI; [acyl-carrier-protein] S-malonyltransferase: fabD.
- L-Aspartate <=> Oxaloacetate. L-Aspartate + 2-Oxoglutarate <=> Oxaloacetate + L-Glutamate (R00355, EC 2.6.1.1). Catalysed by aspartate aminotransferase: tyrB.
- Pyruvate <=> Phosphoenolpyruvate. ATP + Pyruvate <=> ADP + Phosphoenolpyruvate (R00200, EC 2.7.1.40). Catalysed by pyruvate kinase: pyk.
- Pyruvate <=> Acetyl-CoA. Pyruvate + CoA + NAD+ <=> Acetyl-CoA + CO2 + NADH + H+ (R00209, EC 1.2.1.104). Catalysed by pyruvate dehydrogenase E1 component subunit alpha: pdhA; pyruvate dehydrogenase E1 component subunit beta: pdhB; dihydrolipoyl dehydrogenase: lpdA; pyruvate dehydrogenase E2 component (dihydrolipoyllysine-residue acetyltransferase): pdhC.
- Oxaloacetate <=> Phosphoenolpyruvate. GTP + Oxaloacetate <=> GDP + Phosphoenolpyruvate + CO2 (R00431, EC 4.1.1.32). Catalysed by phosphoenolpyruvate carboxykinase (GTP): pckA.
- Oxaloacetate <=> Phosphoenolpyruvate. ITP + Oxaloacetate <=> IDP + Phosphoenolpyruvate + CO2 (R00726, EC 4.1.1.32). Catalysed by phosphoenolpyruvate carboxykinase (GTP): pckA.
- 4-Coumarate <=> 4-Hydroxystyrene. 4-Coumarate <=> 4-Hydroxystyrene + CO2 (R02952, EC 4.1.1.102). Catalysed by flavin prenyltransferase: ubiD.
- L-Tyrosine <=> 3-(4-Hydroxyphenyl)pyruvate. L-Tyrosine + 2-Oxoglutarate <=> 3-(4-Hydroxyphenyl)pyruvate + L-Glutamate (R00734, EC 2.6.1.1). Catalysed by aspartate aminotransferase: tyrB.
- Dimethylallyl diphosphate <=> tRNA containing 6-isopentenyladenosine. Dimethylallyl diphosphate + tRNA adenine <=> Diphosphate + tRNA containing 6-isopentenyladenosine (R01122, EC 2.5.1.75). Catalysed by tRNA dimethylallyltransferase: miaA.
- Dimethylallyl diphosphate <=> 1-Hydroxy-2-methyl-2-butenyl 4-diphosphate. Dimethylallyl diphosphate + 2 Oxidized ferredoxin + H2O <=> 1-Hydroxy-2-methyl-2-butenyl 4-diphosphate + 2 Reduced ferredoxin + 2 H+ (R08210, EC 1.17.7.4). Catalysed by 4-hydroxy-3-methylbut-2-en-1-yl diphosphate reductase: lytB.
- 3-[(1-Carboxyvinyl)oxy]benzoate <=> 6-Amino-6-deoxyfutalosine. S-Adenosyl-L-methionine + 3-[(1-Carboxyvinyl)oxy]benzoate + H2O <=> 6-Amino-6-deoxyfutalosine + L-Methionine + HCO3- (R10667, EC 2.5.1.120). Catalysed by aminodeoxyfutalosine synthase: CPj0513.
- Dehypoxanthine futalosine <=> Cyclic dehypoxanthine futalosine. Dehypoxanthine futalosine + S-Adenosyl-L-methionine <=> Cyclic dehypoxanthine futalosine + 5'-Deoxyadenosine + L-Methionine (R08588, EC 1.21.98.1). Catalysed by cyclic dehypoxanthinyl futalosine synthase: CPj0911.
- L-Valine <=> 3-Methyl-2-oxobutanoic acid. L-Valine + H2O + NAD+ <=> 3-Methyl-2-oxobutanoic acid + Ammonia + NADH + H+ (R01434, EC 1.4.1.9). Catalysed by leucine dehydrogenase: ldh.
- L-Isoleucine <=> (S)-3-Methyl-2-oxopentanoic acid. L-Isoleucine + NAD+ + H2O <=> (S)-3-Methyl-2-oxopentanoic acid + Ammonia + NADH + H+ (R02196, EC 1.4.1.9). Catalysed by leucine dehydrogenase: ldh.
- 2-Oxoglutarate <=> Succinyl-CoA. 2-Oxoglutarate + CoA + NAD+ <=> Succinyl-CoA + CO2 + NADH + H+ (R08549, EC 1.2.1.105). Catalysed by 2-oxoglutarate dehydrogenase E1 component: sucA; dihydrolipoyl dehydrogenase: lpdA; 2-oxoglutarate dehydrogenase E2 component (dihydrolipoamide succinyltransferase): sucB_1, sucB_2.
- Uroporphyrinogen I <=> Coproporphyrinogen I. Uroporphyrinogen I <=> Coproporphyrinogen I + 4 CO2 (R04972, EC 4.1.1.37). Catalysed by uroporphyrinogen decarboxylase: hemE.
- Coproporphyrinogen III <=> Coproporphyrin III. Coproporphyrinogen III + 3 Oxygen <=> Coproporphyrin III + 3 Hydrogen peroxide (R04178, EC 1.3.3.15). Catalysed by protoporphyrinogen/coproporphyrinogen III oxidase: hemG.
- 3-Phospho-D-glycerate <=> 3-Phospho-D-glyceroyl phosphate. ATP + 3-Phospho-D-glycerate <=> ADP + 3-Phospho-D-glyceroyl phosphate (R01512, EC 2.7.2.3). Catalysed by phosphoglycerate kinase: pgk.
- L-Homocysteine <=> L-Methionine. 5-Methyltetrahydropteroyltri-L-glutamate + L-Homocysteine <=> Tetrahydropteroyltri-L-glutamate + L-Methionine (R04405, EC 2.1.1.14). Catalysed by 5-methyltetrahydropteroyltriglutamate--homocysteine methyltransferase: yxjG_2.
- 2-Phospho-D-glycerate <=> Phosphoenolpyruvate. 2-Phospho-D-glycerate <=> Phosphoenolpyruvate + H2O (R00658, EC 4.2.1.11). Catalysed by enolase 1/2/3: eno.
- 2-Phospho-D-glycerate <=> 3-Phospho-D-glycerate (R01518, EC 5.4.2.11). Catalysed by 2,3-bisphosphoglycerate-dependent phosphoglycerate mutase: pgmA.
- CDP-diacylglycerol <=> Phosphatidylserine. CDP-diacylglycerol + L-Serine <=> CMP + Phosphatidylserine (R01800, EC 2.7.8.8). Catalysed by CDP-diacylglycerol---serine O-phosphatidyltransferase: pssA.
- Phosphatidylserine <=> Phosphatidylethanolamine. Phosphatidylserine <=> Phosphatidylethanolamine + CO2 (R02055, EC 4.1.1.65). Catalysed by phosphatidylserine decarboxylase: psdD.
- Phosphatidate <=> CDP-diacylglycerol. CTP + Phosphatidate <=> Diphosphate + CDP-diacylglycerol (R01799, EC 2.7.7.41). Catalysed by phosphatidate cytidylyltransferase: cdsA.
- Phosphatidate <=> 1-Acyl-sn-glycerol 3-phosphate. Phosphatidate + CoA <=> 1-Acyl-sn-glycerol 3-phosphate + Acyl-CoA (R02241, EC 2.3.1.51). Catalysed by 1-acyl-sn-glycerol-3-phosphate acyltransferase: CPj0921, plsC.
- ADP <=> ATP. ATP + NDP <=> ADP + Nucleoside triphosphate (R00331, EC 2.7.4.6). Catalysed by nucleoside-diphosphate kinase: ndk.
- sn-Glycerol 3-phosphate <=> Glycerone phosphate. sn-Glycerol 3-phosphate + NAD+ <=> Glycerone phosphate + NADH + H+ (R00842, EC 1.1.1.94). Catalysed by glycerol-3-phosphate dehydrogenase (NAD(P)+): gpdA.
- sn-Glycerol 3-phosphate <=> Glycerone phosphate. sn-Glycerol 3-phosphate + NADP+ <=> Glycerone phosphate + NADPH + H+ (R00844, EC 1.1.1.94). Catalysed by glycerol-3-phosphate dehydrogenase (NAD(P)+): gpdA.
- D-Ribulose 5-phosphate <=> D-Xylulose 5-phosphate (R01529, EC 5.1.3.1). Catalysed by ribulose-phosphate 3-epimerase: rpe.
- 2-Polyprenyl-6-methoxy-1,4-benzoquinone <=> 2-Polyprenyl-3-methyl-6-methoxy-1,4-benzoquinone. 2-Polyprenyl-6-methoxy-1,4-benzoquinone + S-Adenosyl-L-methionine <=> 2-Polyprenyl-3-methyl-6-methoxy-1,4-benzoquinone + S-Adenosyl-L-homocysteine (R08774). Catalysed by demethylmenaquinone methyltransferase / 2-methoxy-6-polyprenyl-1,4-benzoquinol methylase: ubiE.
- D-Fructose 6-phosphate <=> D-Fructose 1,6-bisphosphate. ATP + D-Fructose 6-phosphate <=> ADP + D-Fructose 1,6-bisphosphate (R00756, EC 2.7.1.11). Catalysed by 6-phosphofructokinase 1: pfkA_2.
- D-Fructose 1,6-bisphosphate <=> Glycerone phosphate + D-Glyceraldehyde 3-phosphate (R01068, EC 4.1.2.13). Catalysed by fructose-bisphosphate aldolase, class I: dhnA.
- D-Glyceraldehyde 3-phosphate <=> Glycerone phosphate (R01015, EC 5.3.1.1). Catalysed by triosephosphate isomerase (TIM): tpiS.
- D-Glyceraldehyde 3-phosphate <=> 3-Phospho-D-glyceroyl phosphate. D-Glyceraldehyde 3-phosphate + Orthophosphate + NAD+ <=> 3-Phospho-D-glyceroyl phosphate + NADH + H+ (R01061, EC 1.2.1.12). Catalysed by glyceraldehyde 3-phosphate dehydrogenase (phosphorylating): gapA.
- D-Glyceraldehyde 3-phosphate + D-Fructose 6-phosphate <=> D-Erythrose 4-phosphate + D-Xylulose 5-phosphate. D-Fructose 6-phosphate + D-Glyceraldehyde 3-phosphate <=> D-Erythrose 4-phosphate + D-Xylulose 5-phosphate (R01067, EC 2.2.1.1). Catalysed by transketolase: tktB_1.
- D-Glyceraldehyde 3-phosphate + Sedoheptulose 7-phosphate <=> D-Xylulose 5-phosphate + D-Ribose 5-phosphate. Sedoheptulose 7-phosphate + D-Glyceraldehyde 3-phosphate <=> D-Ribose 5-phosphate + D-Xylulose 5-phosphate (R01641, EC 2.2.1.1). Catalysed by transketolase: tktB_1.
- D-Ribose 5-phosphate <=> D-Ribulose 5-phosphate (R01056, EC 5.3.1.6). Catalysed by ribose 5-phosphate isomerase A: rpiA.
- D-Glyceraldehyde 3-phosphate + Sedoheptulose 7-phosphate <=> D-Erythrose 4-phosphate + D-Fructose 6-phosphate. Sedoheptulose 7-phosphate + D-Glyceraldehyde 3-phosphate <=> D-Erythrose 4-phosphate + D-Fructose 6-phosphate (R08575, EC 2.2.1.2). Catalysed by transaldolase: tal.
- D-Fructose 6-phosphate <=> D-Fructose 1,6-bisphosphate. Diphosphate + D-Fructose 6-phosphate <=> Orthophosphate + D-Fructose 1,6-bisphosphate (R00764, EC 2.7.1.90). Catalysed by diphosphate-dependent phosphofructokinase: pfkA_1.
- 2-Oxoadipate <=> Glutaryl-CoA. 2-Oxoadipate + CoA + NAD+ <=> Glutaryl-CoA + CO2 + NADH + H+ (R01933, EC 1.2.1.-). Catalysed by dihydrolipoyl dehydrogenase: lpdA; 2-oxoglutarate dehydrogenase E2 component (dihydrolipoamide succinyltransferase): sucB_1, sucB_2.
- L-Arginine <=> Agmatine. L-Arginine <=> Agmatine + CO2 (R00566, EC 4.1.1.19). Catalysed by arginine decarboxylase: CPj1032.
- (S)-Malate <=> Fumarate. (S)-Malate <=> Fumarate + H2O (R01082, EC 4.2.1.2). Catalysed by fumarate hydratase, class II: fumC.
- alpha-D-Glucose 6-phosphate <=> beta-D-Glucose 6-phosphate (R02739, EC 5.3.1.9). Catalysed by glucose-6-phosphate isomerase: pgi.
- beta-D-Glucose 6-phosphate <=> D-Glucono-1,5-lactone 6-phosphate. beta-D-Glucose 6-phosphate + NADP+ <=> D-Glucono-1,5-lactone 6-phosphate + NADPH + H+ (R02736, EC 1.1.1.363, 1.1.1.49). Catalysed by glucose-6-phosphate 1-dehydrogenase: zwf.
- D-Glucono-1,5-lactone 6-phosphate <=> 6-Phospho-D-gluconate. D-Glucono-1,5-lactone 6-phosphate + H2O <=> 6-Phospho-D-gluconate (R02035, EC 3.1.1.31). Catalysed by 6-phosphogluconolactonase: devB.
- 6-Phospho-D-gluconate <=> D-Ribulose 5-phosphate. 6-Phospho-D-gluconate + NADP+ <=> D-Ribulose 5-phosphate + CO2 + NADPH + H+ (R01528, EC 1.1.1.44). Catalysed by 6-phosphogluconate dehydrogenase: gnd.
- 6-Phospho-D-gluconate <=> D-Ribulose 5-phosphate. 6-Phospho-D-gluconate + NAD+ <=> D-Ribulose 5-phosphate + CO2 + NADH + H+ (R10221, EC 1.1.1.343). Catalysed by 6-phosphogluconate dehydrogenase: gnd.
- beta-D-Glucose 6-phosphate <=> D-Glucono-1,5-lactone 6-phosphate. beta-D-Glucose 6-phosphate + NAD+ <=> D-Glucono-1,5-lactone 6-phosphate + NADH + H+ (R10907, EC 1.1.1.363). Catalysed by glucose-6-phosphate 1-dehydrogenase: zwf.
- alpha-D-Glucose 6-phosphate <=> beta-D-Fructose 6-phosphate (R02740, EC 5.3.1.9). Catalysed by glucose-6-phosphate isomerase: pgi.
- alpha-D-Glucose 6-phosphate <=> D-Fructose 6-phosphate (R13199, EC 5.3.1.9). Catalysed by glucose-6-phosphate isomerase: pgi.
- D-Glucose 6-phosphate <=> D-Fructose 6-phosphate (R00771, EC 5.3.1.9). Catalysed by glucose-6-phosphate isomerase: pgi.
- Starch <=> D-Glucose 1-phosphate. Starch + Orthophosphate <=> Amylose + D-Glucose 1-phosphate (R02111, EC 2.4.1.1). Catalysed by glycogen phosphorylase: glgP; 4-alpha-glucanotransferase: malQ.
- Succinate <=> Succinyl-CoA. ATP + Succinate + CoA <=> ADP + Orthophosphate + Succinyl-CoA (R00405, EC 6.2.1.5). Catalysed by succinyl-CoA synthetase alpha subunit: sucD; succinyl-CoA synthetase beta subunit: sucC.
- Succinate <=> Fumarate. Quinone + Succinate <=> Hydroquinone + Fumarate (R02164, EC 1.3.5.1). Catalysed by succinate dehydrogenase flavoprotein subunit: sdhA; succinate dehydrogenase iron-sulfur subunit: sdhB; succinate dehydrogenase cytochrome b subunit: sdhC.
- Fe-coproporphyrin III <=> Coproporphyrin III. Fe-coproporphyrin III + 2 H+ <=> Coproporphyrin III + Fe2+ (R11329, EC 4.99.1.9). Catalysed by protoporphyrin/coproporphyrin ferrochelatase: hemZ.
- Aminofructose 6-phosphate <=> Iminoerythrose 4-phosphate. Aminofructose 6-phosphate + D-Ribose 5-phosphate <=> Iminoerythrose 4-phosphate + Sedoheptulose 7-phosphate (R06590, EC 2.2.1.1). Catalysed by transketolase: tktB_1.
- AMP <=> ADP. ATP + AMP <=> 2 ADP (R00127, EC 2.7.4.3). Catalysed by adenylate kinase: adk.
- IMP <=> Xanthosine 5'-phosphate. IMP + NAD+ + H2O <=> Xanthosine 5'-phosphate + NADH + H+ (R01130, EC 1.1.1.205). Catalysed by IMP dehydrogenase: guaB.
- Xanthosine 5'-phosphate <=> Xanthosine. Xanthosine 5'-phosphate + H2O <=> Xanthosine + Orthophosphate (R02719, EC 3.1.3.5). Catalysed by 5'/3'-nucleotidase: surE.
- L-Leucine <=> 4-Methyl-2-oxopentanoate. L-Leucine + H2O + NAD+ <=> 4-Methyl-2-oxopentanoate + Ammonia + NADH + H+ (R01088, EC 1.4.1.9). Catalysed by leucine dehydrogenase: ldh.
- Apo-[acyl-carrier protein] <=> Acyl-carrier protein. CoA + Apo-[acyl-carrier protein] <=> Adenosine 3',5'-bisphosphate + Acyl-carrier protein (R01625, EC 2.7.8.7). Catalysed by holo-[acyl-carrier protein] synthase: acpS.
- 2-Octaprenyl-6-methoxy-1,4-benzoquinone <=> 2-Octaprenyl-3-methyl-6-methoxy-1,4-benzoquinone. 2-Octaprenyl-6-methoxy-1,4-benzoquinone + S-Adenosyl-L-methionine <=> 2-Octaprenyl-3-methyl-6-methoxy-1,4-benzoquinone + S-Adenosyl-L-homocysteine (R04990). Catalysed by demethylmenaquinone methyltransferase / 2-methoxy-6-polyprenyl-1,4-benzoquinol methylase: ubiE.
- (S)-3-Methyl-2-oxopentanoic acid + Enzyme N6-(lipoyl)lysine <=> [Dihydrolipoyllysine-residue (2-methylpropanoyl)transferase] S-(2-methylbutanoyl)dihydrolipoyllysine + CO2 (R04225, EC 1.2.4.4). Catalysed by 2-oxoisovalerate dehydrogenase E1 component: pdhA_pdhB.
- Enzyme N6-(dihydrolipoyl)lysine + NAD+ <=> Enzyme N6-(lipoyl)lysine + NADH + H+ (R07618, EC 1.8.1.4). Catalysed by dihydrolipoyl dehydrogenase: lpdA.

## Other genes on the map
- plsX: FA/phospholipid synthesis protein [K03621; EC 2.3.1.274]

The pathway described above: Biosynthesis of secondary metabolites - Chlamydia pneumoniae J138
KEGG pathway cpj01110
Class: Pathway map

## Modules complete in this genome
- Shikimate pathway, phosphoenolpyruvate + erythrose-4P => chorismate (M00022)
- Heme biosynthesis, plants and bacteria, glutamate => heme (M00121)

## Related pathways
- Glycolysis / Gluconeogenesis; Citrate cycle (TCA cycle); Pentose phosphate pathway; Ubiquinone and other terpenoid-quinone biosynthesis; Purine metabolism; Alanine, aspartate and glutamate metabolism; Glycine, serine and threonine metabolism; Monobactam biosynthesis; Cysteine and methionine metabolism; Valine, leucine and isoleucine degradation; Valine, leucine and isoleucine biosynthesis; Lysine biosynthesis; Phenylalanine, tyrosine and tryptophan biosynthesis; Starch and sucrose metabolism; Glycerophospholipid metabolism; Glyoxylate and dicarboxylate metabolism; Riboflavin metabolism; Pantothenate and CoA biosynthesis; Porphyrin metabolism; Terpenoid backbone biosynthesis
